338188.169 (emmamglass/ProbioticsAndWomensHealth): Sphingolipid metabolism
Organism: Bacteroides finegoldii
6 reactions and 43 genes.
The model file names no subsystems; reactions are grouped by the subsystem or pathway that their identifiers have in BiGG, VMH, KEGG or MetaCyc, so a group may be only a fragment of its pathway.
Gene identifiers with a prefix, such as alus:STSP2_02529, appear to be sequence matches in KEGG and can belong to other species.

1. R06099, EC 3.2.1.23
   LacCer + H2O ⇌ alpha-D-Galactose + Glucocerebroside  (cytosol)
   Genes: alus:STSP2_02529 or wfu:AXE80_07945 or bxy:BXY_03840 or marf:CJ739_943 or bxy:BXY_26210 or coc:Coch_1011 or gma:AciX8_2235 or pbas:SMSP2_00788 or vbh:CMV30_06060 or tep:TepRe1_0750 or pbk:Back11_57910 or nso:NIASO_08035 or psn:Pedsa_3402 or mfu:LILAB_13730 or bxy:BXY_04110 or fmg:HYN48_03960 or bvu:BVU_1808 or bxy:BXY_37750 or vbh:CMV30_05015 or bcac:CGC64_16355 or ttf:THTE_2820 or bcac:CGC64_07470

2. D-galactosyl-N-acylsphingosine galactohydrolase, EC 3.2.1.46
   H2O + Cerebroside ⇌ Ceramide + alpha-D-Galactose  (cytosol)
   Genes: wfu:AXE80_06115

3. D-Glucosyl-N-acylsphingosine glucohydrolase, EC 3.2.1.45
   H2O + Glucocerebroside ⇌ Ceramide + ALPHA-D-GLUCOSE  (cytosol)
   Genes: boa:Bovatus_03422 or bcel:BcellWH2_02722 or now:GBF35_12415

4. Sulfatide sulfohydrolase, EC 3.1.6.1, 3.1.6.8
   Sulfatide + H2O ⇌ Sulfate + H+ + Cerebroside  (cytosol)
   Genes: spib:G8759_32940 or boa:Bovatus_03641 or bcac:CGC64_04205 or pjd:Pjdr2_3275 or gim:F1728_14360 or phe:Phep_3852 or rul:UC8_30560 or nko:Niako_0189 or vbs:EGM51_04760 or psl:Psta_3724 or btho:Btheta7330_04967

5. Acylneuraminyl hydrolase, EC 3.2.1.18
   Cerebroside + 5-acetamido-3,5-dideoxy-D-glycero-beta-D-galacto-non-2-ulopyranosonate ⇌ GM4 + H2O  (cytosol)
   Genes: tpyo:X956_00875 or boa:Bovatus_00310 or bxy:BXY_09340

6. Digalactosylceramide galactohydrolase, EC 3.2.1.22
   Digalactosylceramide + H2O ⇌ beta D-Galactose + Cerebroside  (cytosol)
   Genes: bth:BT_3131 or orh:Ornrh_1411 or boa:Bovatus_02938

Genes: alus:STSP2_02529, wfu:AXE80_07945, bxy:BXY_03840, marf:CJ739_943, bxy:BXY_26210, coc:Coch_1011, gma:AciX8_2235, pbas:SMSP2_00788, vbh:CMV30_06060, tep:TepRe1_0750, pbk:Back11_57910, nso:NIASO_08035, psn:Pedsa_3402, mfu:LILAB_13730, bxy:BXY_04110, fmg:HYN48_03960, bvu:BVU_1808, bxy:BXY_37750, vbh:CMV30_05015, bcac:CGC64_16355, ttf:THTE_2820, bcac:CGC64_07470, tpyo:X956_00875, boa:Bovatus_00310, bxy:BXY_09340, spib:G8759_32940, boa:Bovatus_03641, bcac:CGC64_04205, pjd:Pjdr2_3275, gim:F1728_14360, phe:Phep_3852, rul:UC8_30560, nko:Niako_0189, vbs:EGM51_04760, psl:Psta_3724, btho:Btheta7330_04967, wfu:AXE80_06115, bth:BT_3131, orh:Ornrh_1411, boa:Bovatus_02938, boa:Bovatus_03422, bcel:BcellWH2_02722, now:GBF35_12415